Cardiolipin Biosynthesis CL(15:0/i-17:0/23:0/23:0) (SMP0223230)

Organism: Homo sapiens
Category: Metabolite Pathway / Metabolic

Summary
Cardiolipin (CL) is an important component of the inner mitochondrial membrane where it constitutes about 20% of the total lipid composition. It is essential for the optimal function of numerous enzymes that are involved in mitochondrial energy metabolism (Wikipedia). Cardiolipin biosynthesis occurs mainly in the mitochondria, but there also exists an alternative synthesis route for CDP-diacylglycerol that takes place in the endoplasmic reticulum. This second route may supplement this pathway. All membrane-localized enzymes are coloured dark green in the image. First, dihydroxyacetone phosphate (or glycerone phosphate) from glycolysis is used by the cytosolic enzyme glycerol-3-phosphate dehydrogenase [NAD(+)] to synthesize sn-glycerol 3-phosphate. Second, the mitochondrial outer membrane enzyme glycerol-3-phosphate acyltransferase esterifies an acyl-group to the sn-1 position of sn-glycerol 3-phosphate to form 1-acyl-sn-glycerol 3-phosphate (lysophosphatidic acid or LPA). Third, the enzyme 1-acyl-sn-glycerol-3-phosphate acyltransferase converts LPA into phosphatidic acid (PA or 1,2-diacyl-sn-glycerol 3-phosphate) by esterifying an acyl-group to the sn-2 position of the glycerol backbone. PA is then transferred to the inner mitochondrial membrane to continue cardiolipin synthesis. Fourth, magnesium-dependent phosphatidate cytidylyltransferase catalyzes the conversion of PA into CDP-diacylglycerol. Fifth, CDP-diacylglycerol--glycerol-3-phosphate 3-phosphatidyltransferase synthesizes phosphatidylglycerophosphate (PGP). Sixth, phosphatidylglycerophosphatase and protein-tyrosine phosphatase dephosphorylates PGP to form phosphatidylglycerol (PG). Last, cardiolipin synthase catalyzes the synthesis of cardiolipin by transferring a phosphatidyl group from a second CDP-diacylglycerol to PG. It requires a divalent metal cation cofactor.

Reactions among these elements
1. Dihydroxyacetone phosphate + NADH => Glycerol 3-phosphate + NAD; catalysed by Glycerol-3-phosphate dehydrogenase [NAD(+)], cytoplasmic (GPD1)
2. CDP-DG(15:0/15:0) + Glycerol 3-phosphate => PGP(15:0/15:0) + Cytidine monophosphate; catalysed by CDP-diacylglycerol--glycerol-3-phosphate 3-phosphatidyltransferase, mitochondrial

Proteins
Glycerol-3-phosphate dehydrogenase [NAD(+)], cytoplasmic (GPD1, P21695); 1-Acyl-sn-glycerol-3-phosphate acyltransferase epsilon (AGPAT5, Q9NUQ2); Phosphatidate cytidylyltransferase 2 (CDS2, O95674); CDP-diacylglycerol--glycerol-3-phosphate 3-phosphatidyltransferase, mitochondrial (PGS1, Q32NB8); Phosphatidylglycerophosphatase and protein-tyrosine phosphatase 1 (PTPMT1, Q8WUK0); Cardiolipin synthase (CRLS1, Q9UJA2); Glycerol-3-phosphate acyltransferase

Genes in the diagram
GPAM

Metabolites
CDP-DG(15:0/15:0); Coenzyme A; Cytidine monophosphate; Cytidine triphosphate; Dihydroxyacetone phosphate; Glycerol 3-phosphate; Hydrogen Ion; LysoPA(15:0/0:0); NAD; NADH; Oleoyl-CoA; PA(15:0/15:0); PG(16:0/16:0); PGP(15:0/15:0); Phosphate; Pyrophosphate; Tetradecanoyl-CoA ; Water

References
PMID 16678169, PMID 21173190, PMID 22409430, PMID 18238778, PMID 16460752, PMID 24549054, PMID 7772607, PMID 14702039, PMID 17974005